# Histidine metabolism - Enterobacter cloacae subsp. dissolvens SDM
KEGG pathway enl00340
Organism: Enterobacter cloacae subsp. dissolvens SDM (Prokaryotes > Bacteria > Enterobacteria > Enterobacter)
Genes are placed on KEGG's reference pathway by orthology. The organism may not use every step.
Only part of this genome's gene assignments is listed here.
Class: Metabolism > Amino acid metabolism

Histidine biosynthesis, PRPP => histidine (module M00026, complete in this genome):
1. 5-Phospho-alpha-D-ribose 1-diphosphate <=> 1-(5-Phospho-D-ribosyl)-ATP. 1-(5-Phospho-D-ribosyl)-ATP + Diphosphate <=> ATP + 5-Phospho-alpha-D-ribose 1-diphosphate (R01071, EC 2.4.2.17). Catalysed by ATP phosphoribosyltransferase: hisG (A3UG_15025).
2. 1-(5-Phospho-D-ribosyl)-ATP => Phosphoribosyl-AMP. Reaction R04035.
3. Phosphoribosyl-AMP => 5-(5-Phospho-D-ribosylaminoformimino)-1-(5-phosphoribosyl)-imidazole-4-carboxamide. Reaction R04037.
4. 5-(5-Phospho-D-ribosylaminoformimino)-1-(5-phosphoribosyl)-imidazole-4-carboxamide => N-(5'-Phospho-D-1'-ribulosylformimino)-5-amino-1-(5''-phospho-D-ribosyl)-4-imidazolecarboxamide. Reaction R04640.
5. N-(5'-Phospho-D-1'-ribulosylformimino)-5-amino-1-(5''-phospho-D-ribosyl)-4-imidazolecarboxamide => D-erythro-1-(Imidazol-4-yl)glycerol 3-phosphate. N-(5'-Phospho-D-1'-ribulosylformimino)-5-amino-1-(5''-phospho-D-ribosyl)-4-imidazolecarboxamide + L-Glutamine <=> D-erythro-1-(Imidazol-4-yl)glycerol 3-phosphate + 1-(5'-Phosphoribosyl)-5-amino-4-imidazolecarboxamide + L-Glutamate (R04558, EC 4.3.2.10). Catalysed by imidazole glycerol-phosphate synthase subunit HisH: hisH (A3UG_15045).
6. D-erythro-1-(Imidazol-4-yl)glycerol 3-phosphate => 3-(Imidazol-4-yl)-2-oxopropyl phosphate. D-erythro-1-(Imidazol-4-yl)glycerol 3-phosphate <=> 3-(Imidazol-4-yl)-2-oxopropyl phosphate + H2O (R03457, EC 4.2.1.19). Catalysed by imidazoleglycerol-phosphate dehydratase / histidinol-phosphatase: A3UG_15040.
7. 3-(Imidazol-4-yl)-2-oxopropyl phosphate <=> L-Histidinol phosphate. L-Histidinol phosphate + 2-Oxoglutarate <=> 3-(Imidazol-4-yl)-2-oxopropyl phosphate + L-Glutamate (R03243, EC 2.6.1.9). Catalysed by histidinol-phosphate aminotransferase: A3UG_15035.
8. L-Histidinol phosphate => L-Histidinol. L-Histidinol phosphate + H2O <=> L-Histidinol + Orthophosphate (R03013, EC 3.1.3.15). Catalysed by imidazoleglycerol-phosphate dehydratase / histidinol-phosphatase: A3UG_15040.
9. L-Histidinol => L-Histidinal. L-Histidinol + NAD+ <=> L-Histidinal + NADH + H+ (R03012, EC 1.1.1.23). Catalysed by histidinol dehydrogenase: hisD (A3UG_15030).
10. L-Histidinal => L-Histidine. L-Histidinal + H2O + NAD+ <=> L-Histidine + NADH + H+ (R01163, EC 1.1.1.23). Catalysed by histidinol dehydrogenase: hisD.

Further reactions:
- L-Glutamate + L-Cysteine => gamma-L-Glutamyl-L-cysteine. ATP + L-Glutamate + L-Cysteine <=> ADP + Orthophosphate + gamma-L-Glutamyl-L-cysteine (R00894, EC 6.3.2.2). Catalysed by glutamate---cysteine ligase: A3UG_17670.
- Imidazole-4-acetaldehyde => Imidazole-4-acetate. Imidazole-4-acetaldehyde + NAD+ + H2O <=> Imidazole-4-acetate + NADH + H+ (R04065, EC 1.2.1.3). Catalysed by aldehyde dehydrogenase (NAD+): A3UG_02880.

Modules complete in this genome:
- Histidine biosynthesis, PRPP => histidine (M00026)
